De Novo Triacylglycerol Biosynthesis TG(22:5(7Z,10Z,13Z,16Z,19Z)/18:0/22:6(4Z,7Z,10Z,13Z,16Z,19Z)) (SMP0026088, PW026963)

Organism: Homo sapiens
Category: Metabolic

Reactions and transport:
1. NADH + Dihydroxyacetone phosphate + Hydrogen Ion => NAD + Glycerol 3-phosphate; enzyme: Glycerol-3-phosphate dehydrogenase [NAD(+)], cytoplasmic (GPD1)
2. Clupanodonoyl-CoA + Glycerol 3-phosphate => Coenzyme A + LPA(22:5(7Z,10Z,13Z,16Z,19Z)/0:0); enzyme: Glycerol-3-phosphate acyltransferase 1, mitochondrial (GPAM)
3. Stearoyl-CoA + LPA(22:5(7Z,10Z,13Z,16Z,19Z)/0:0) => Coenzyme A + PA(22:5(7Z,10Z,13Z,16Z,19Z)/18:0); enzyme: 1-acyl-sn-glycerol-3-phosphate acyltransferase alpha (AGPAT1)
4. Water + PA(22:5(7Z,10Z,13Z,16Z,19Z)/18:0) => Phosphate + DG(22:5(7Z,10Z,13Z,16Z,19Z)/18:0/0:0); enzyme: Phosphatidate phosphatase LPIN1 (LPIN1)
5. Docosahexaenoyl-CoA + DG(22:5(7Z,10Z,13Z,16Z,19Z)/18:0/0:0) => Coenzyme A + TG(22:5(7Z,10Z,13Z,16Z,19Z)/18:0/22:6(4Z,7Z,10Z,13Z,16Z,19Z)); enzyme: Diacylglycerol O-acyltransferase 1 (DGAT1)

Linked pathways:
Glycolysis via Dihydroxyacetone phosphate

Proteins:
Glycerol-3-phosphate acyltransferase 1, mitochondrial (GPAM, Q9HCL2); Glycerol-3-phosphate dehydrogenase [NAD(+)], cytoplasmic (GPD1, P21695); 1-acyl-sn-glycerol-3-phosphate acyltransferase alpha (AGPAT1, Q99943); Diacylglycerol O-acyltransferase 1 (DGAT1, O75907); Phosphatidate phosphatase LPIN1 (LPIN1, Q14693)

Metabolites:
Clupanodonoyl-CoA; Coenzyme A; DG(22:5(7Z,10Z,13Z,16Z,19Z)/18:0/0:0); Dihydroxyacetone phosphate; Docosahexaenoyl-CoA; Glycerol 3-phosphate; Hydrogen Ion; LPA(22:5(7Z,10Z,13Z,16Z,19Z)/0:0); NAD; NADH; PA(22:5(7Z,10Z,13Z,16Z,19Z)/18:0); Phosphate; Stearoyl-CoA; TG(22:5(7Z,10Z,13Z,16Z,19Z)/18:0/22:6(4Z,7Z,10Z,13Z,16Z,19Z)); Water

Description:
A triglyceride (TG, triacylglycerol, TAG, or triacylglyceride) is an ester derived from glycerol and three fatty acids. Triglycerides are the main constituents of body fat in humans and other animals, as well as vegetable fat. They are also present in the blood to enable the bidirectional transference of adipose fat and blood glucose from the liver, and are a major component of human skin oils. (Wikipedia) De novo biosynthesis of triglycerides is also known as the phosphatidic acid pathway, and it is mainly associated with the liver and adipose tissue. All membrane-localized enzymes are coloured dark green in the image. First, dihydroxyacetone phosphate (or glycerone phosphate) from glycolysis is used by the cytosolic enzyme glycerol-3-phosphate dehydrogenase [NAD(+)] to synthesize sn-glycerol 3-phosphate. Second, the mitochondrial outer membrane enzyme glycerol-3-phosphate acyltransferase esterifies an acyl-group to the sn-1 position of sn-glycerol 3-phosphate to form 1-acyl-sn-glycerol 3-phosphate (lysophosphatidic acid or LPA). The next three steps are localized to the endoplasmic reticulum membrane. The enzyme 1-acyl-sn-glycerol-3-phosphate acyltransferase converts LPA into phosphatidic acid (1,2-diacyl-sn-glycerol 3-phosphate) by esterifying an acyl-group to the sn-2 position of the glycerol backbone. Next, magnesium-dependent phosphatidate phosphatase catalyzes the conversion of phosphatidic acid into diacylglycerol. Last, the enzyme diacylglycerol O-acyltransferase synthesizes triacylglycerol from diacylglycerol and a fatty acyl-CoA.

References:
PMID 18238778, PMID 21873652, PMID 16214399, PMID 8944226, PMID 24549054, PMID 7772607, PMID 14702039, PMID 17974005